One subsystem of KBase model GCF_000661895.1, a genome-scale metabolic model of Rubrobacter radiotolerans: 7 reactions and 7 genes.
The model file names no subsystems; reactions are grouped by the subsystem or pathway that their identifiers have in BiGG, VMH, KEGG or MetaCyc, so a group may be only a fragment of its pathway.

1. Lactose galactohydrolase, EC 3.2.1.108, 3.2.1.23
   H2O + LACT ⇌ D-Glucose + Galactose  (cytosol)
   Genes: RRADSPS_RS15425
   KEGG R06114

2. Amylomaltase (maltohexaose), EC 2.4.1.25
   Maltose + Maltohexaose ⇌ D-Glucose + Maltoheptaose  (cytosol)
   Genes: RRADSPS_RS00445

3. Acetyl-CoA:maltose O-acetyltransferase, EC 2.3.1.79
   Acetyl-CoA + Maltose → CoA + Acetyl-maltose  (cytosol)
   Genes: RRADSPS_RS11645
   KEGG R06251

4. D-Mannitol-1-phosphate:NAD+ 5-oxidoreductase, EC 1.1.1.17
   NAD + D-mannitol-1-phosphate ⇌ NADH + H+ + D-fructose-6-phosphate  (cytosol)
   Genes: RRADSPS_RS01770
   KEGG R00758

5. Glycolate oxidase
   Glycolate + Ubiquinone-8 ⇌ Glyoxalate + Ubiquinol-8  (cytosol)
   Genes: RRADSPS_RS11435 and RRADSPS_RS11425 and RRADSPS_RS11430

6. Glycolate oxidase
   Glycolate + Menaquinone 8 → Glyoxalate + Menaquinol 8  (cytosol)
   Genes: RRADSPS_RS11435 and RRADSPS_RS11425 and RRADSPS_RS11430

7. Glycolate oxidase
   Glycolate + 2-Demethylmenaquinone 8 → Glyoxalate + 2-Demethylmenaquinol 8  (cytosol)
   Genes: RRADSPS_RS11435 and RRADSPS_RS11425 and RRADSPS_RS11430

Genes: RRADSPS_RS15425, RRADSPS_RS11645, RRADSPS_RS01770, RRADSPS_RS11435, RRADSPS_RS11425, RRADSPS_RS11430, RRADSPS_RS00445

Subsystem: Alternate Carbon Metabolism